One subsystem of AGORA2 Pseudomonas aeruginosa 2192, a genome-scale metabolic model of Pseudomonas aeruginosa 2192, version 2.01: 4 reactions and 3 genes.
Reactions are grouped by the subsystem they have in other AGORA2 strains.

- Dimethylallyl diphosphate + Isopentenyl diphosphate => Geranyl diphosphate + Diphosphate in the cytoplasm. Dimethylallyltranstransferase (EC 2.5.1.1), encoded by unknown gene and PA2G_RS17920 and unknown genes.
- Geranyl diphosphate + Isopentenyl diphosphate => Farnesyl diphosphate + Diphosphate in the cytoplasm. Geranyltranstransferase (EC 2.5.1.10), encoded by (unknown gene and PA2G_RS17920 and unknown genes or PA2G_RS17920.
- Farnesyl diphosphate + Isopentenyl diphosphate => Diphosphate + trans,trans,cis-Geranylgeranyl diphosphate in the cytoplasm. Farnesyltranstransferase (Trans, Trans, Cis-Geranylgeranyl Diphosphate-Generating) (EC 2.5.1.-), encoded by PA2G_RS15935.
- lanosterol => (S)-2,3-epoxysqualene in the cytoplasm. (S)-2,3-epoxysqualene synthase (EC 5.4.99.7), encoded by PA2G_RS08295.

Subsystem: Cholesterol metabolism